A KEGG organism pathway
Organism: Clostridium innocuum (Prokaryotes > Bacteria > Clostridia > Clostridium) (part 1 of 2)
The steps and any description are KEGG's general ones. This genome's genes are matched to them by orthology.

[Reaction sequence 1]
1) Pyruvate <=> (S)-2-Acetolactate. (S)-2-Acetolactate + CO2 <=> 2 Pyruvate (R00226, EC 2.2.1.6). Catalysed by acetolactate synthase I/II/III large subunit: ilvB (G4D55_09050), ilvB (G4D55_19670); acetolactate synthase I/III small subunit: ilvN (G4D55_09055), ilvN (G4D55_19665).
2) (S)-2-Acetolactate <=> 3-Hydroxy-3-methyl-2-oxobutanoic acid (R05071, EC 1.1.1.86). Catalysed by ketol-acid reductoisomerase: ilvC (G4D55_09060).
3) 3-Hydroxy-3-methyl-2-oxobutanoic acid <=> (R)-2,3-Dihydroxy-3-methylbutanoate. (R)-2,3-Dihydroxy-3-methylbutanoate + NADP+ <=> 3-Hydroxy-3-methyl-2-oxobutanoic acid + NADPH + H+ (R04440, EC 1.1.1.86). Catalysed by ketol-acid reductoisomerase: ilvC.
Alternative to steps 2-3: (S)-2-Acetolactate => (R)-2,3-Dihydroxy-3-methylbutanoate. (R)-2,3-Dihydroxy-3-methylbutanoate + NADP+ <=> (S)-2-Acetolactate + NADPH + H+ (R04439, EC 1.1.1.86). Catalysed by ketol-acid reductoisomerase: ilvC.
4) (R)-2,3-Dihydroxy-3-methylbutanoate <=> 3-Methyl-2-oxobutanoic acid. (R)-2,3-Dihydroxy-3-methylbutanoate <=> 3-Methyl-2-oxobutanoic acid + H2O (R04441, EC 4.2.1.9). Catalysed by dihydroxy-acid dehydratase: ilvD (G4D55_09065).
5) 3-Methyl-2-oxobutanoic acid <=> L-Valine. L-Valine + 2-Oxoglutarate <=> 3-Methyl-2-oxobutanoic acid + L-Glutamate (R01214, EC 2.6.1.42). Catalysed by branched-chain amino acid aminotransferase: G4D55_08370.
6) New starting compound: 2-Oxobutanoate <=> (S)-2-Aceto-2-hydroxybutanoate. Pyruvate + 2-Oxobutanoate <=> (S)-2-Aceto-2-hydroxybutanoate + CO2 (R08648, EC 2.2.1.6). Catalysed by acetolactate synthase I/II/III large subunit: ilvB; acetolactate synthase I/III small subunit: ilvN.
7) (S)-2-Aceto-2-hydroxybutanoate <=> (R)-3-Hydroxy-3-methyl-2-oxopentanoate (R05069, EC 1.1.1.86). Catalysed by ketol-acid reductoisomerase: ilvC.
8) (R)-3-Hydroxy-3-methyl-2-oxopentanoate <=> (R)-2,3-Dihydroxy-3-methylpentanoate. (R)-2,3-Dihydroxy-3-methylpentanoate + NADP+ <=> (R)-3-Hydroxy-3-methyl-2-oxopentanoate + NADPH + H+ (R05068, EC 1.1.1.86). Catalysed by ketol-acid reductoisomerase: ilvC.
9) (R)-2,3-Dihydroxy-3-methylpentanoate <=> (S)-3-Methyl-2-oxopentanoic acid. (R)-2,3-Dihydroxy-3-methylpentanoate <=> (S)-3-Methyl-2-oxopentanoic acid + H2O (R05070, EC 4.2.1.9). Catalysed by dihydroxy-acid dehydratase: ilvD.
10) (S)-3-Methyl-2-oxopentanoic acid <=> L-Isoleucine. L-Isoleucine + 2-Oxoglutarate <=> (S)-3-Methyl-2-oxopentanoic acid + L-Glutamate (R02199, EC 2.6.1.42). Catalysed by branched-chain amino acid aminotransferase: G4D55_08370.

[Reaction sequence 2]
1) 5-Phospho-alpha-D-ribose 1-diphosphate <=> 1-(5-Phospho-D-ribosyl)-ATP. 1-(5-Phospho-D-ribosyl)-ATP + Diphosphate <=> ATP + 5-Phospho-alpha-D-ribose 1-diphosphate (R01071, EC 2.4.2.17). Catalysed by ATP phosphoribosyltransferase: G4D55_05750; ATP phosphoribosyltransferase regulatory subunit: hisZ (G4D55_05745).
2) 1-(5-Phospho-D-ribosyl)-ATP <=> Phosphoribosyl-AMP. 1-(5-Phospho-D-ribosyl)-ATP + H2O <=> Phosphoribosyl-AMP + Diphosphate (R04035, EC 3.6.1.31). Catalysed by phosphoribosyl-ATP pyrophosphohydrolase: hisE (G4D55_05790).
3) Phosphoribosyl-AMP <=> 5-(5-Phospho-D-ribosylaminoformimino)-1-(5-phosphoribosyl)-imidazole-4-carboxamide. Phosphoribosyl-AMP + H2O <=> 5-(5-Phospho-D-ribosylaminoformimino)-1-(5-phosphoribosyl)-imidazole-4-carboxamide (R04037, EC 3.5.4.19). Catalysed by phosphoribosyl-AMP cyclohydrolase: hisI (G4D55_05785).
4) 5-(5-Phospho-D-ribosylaminoformimino)-1-(5-phosphoribosyl)-imidazole-4-carboxamide <=> N-(5'-Phospho-D-1'-ribulosylformimino)-5-amino-1-(5''-phospho-D-ribosyl)-4-imidazolecarboxamide (R04640, EC 5.3.1.16). Catalysed by phosphoribosylformimino-5-aminoimidazole carboxamide ribotide isomerase: hisA (G4D55_05775).
5) N-(5'-Phospho-D-1'-ribulosylformimino)-5-amino-1-(5''-phospho-D-ribosyl)-4-imidazolecarboxamide <=> D-erythro-1-(Imidazol-4-yl)glycerol 3-phosphate. N-(5'-Phospho-D-1'-ribulosylformimino)-5-amino-1-(5''-phospho-D-ribosyl)-4-imidazolecarboxamide + L-Glutamine <=> D-erythro-1-(Imidazol-4-yl)glycerol 3-phosphate + 1-(5'-Phosphoribosyl)-5-amino-4-imidazolecarboxamide + L-Glutamate (R04558, EC 4.3.2.10). Catalysed by imidazole glycerol-phosphate synthase subunit HisF: hisF (G4D55_05780); imidazole glycerol-phosphate synthase subunit HisH: hisH (G4D55_05770).
6) D-erythro-1-(Imidazol-4-yl)glycerol 3-phosphate <=> 3-(Imidazol-4-yl)-2-oxopropyl phosphate. D-erythro-1-(Imidazol-4-yl)glycerol 3-phosphate <=> 3-(Imidazol-4-yl)-2-oxopropyl phosphate + H2O (R03457, EC 4.2.1.19). Catalysed by imidazoleglycerol-phosphate dehydratase: hisB (G4D55_05765).
7) 3-(Imidazol-4-yl)-2-oxopropyl phosphate <=> L-Histidinol phosphate. L-Histidinol phosphate + 2-Oxoglutarate <=> 3-(Imidazol-4-yl)-2-oxopropyl phosphate + L-Glutamate (R03243, EC 2.6.1.9). Catalysed by histidinol-phosphate aminotransferase: hisC (G4D55_05760).
8) L-Histidinol phosphate <=> L-Histidinol. L-Histidinol phosphate + H2O <=> L-Histidinol + Orthophosphate (R03013, EC 3.1.3.15). Catalysed by histidinol-phosphatase (PHP family): G4D55_00575, G4D55_05210, G4D55_07345, G4D55_08660, G4D55_17475.
9) L-Histidinol <=> L-Histidinal. L-Histidinol + NAD+ <=> L-Histidinal + NADH + H+ (R03012, EC 1.1.1.23). Catalysed by histidinol dehydrogenase: hisD (G4D55_05755).
10) L-Histidinal <=> L-Histidine. L-Histidinal + H2O + NAD+ <=> L-Histidine + NADH + H+ (R01163, EC 1.1.1.23). Catalysed by histidinol dehydrogenase: hisD.

[Reaction sequence 3]
1) L-Aspartate <=> 4-Phospho-L-aspartate. ATP + L-Aspartate <=> ADP + 4-Phospho-L-aspartate (R00480, EC 2.7.2.4). Catalysed by aspartate kinase: G4D55_01865, G4D55_05310, G4D55_16140.
2) 4-Phospho-L-aspartate <=> L-Aspartate 4-semialdehyde. L-Aspartate 4-semialdehyde + Orthophosphate + NADP+ <=> 4-Phospho-L-aspartate + NADPH + H+ (R02291, EC 1.2.1.11). Catalysed by aspartate-semialdehyde dehydrogenase: G4D55_16145.
3) L-Aspartate 4-semialdehyde <=> (2S,4S)-4-Hydroxy-2,3,4,5-tetrahydrodipicolinate. L-Aspartate 4-semialdehyde + Pyruvate <=> (2S,4S)-4-Hydroxy-2,3,4,5-tetrahydrodipicolinate + H2O (R10147, EC 4.3.3.7). Catalysed by 4-hydroxy-tetrahydrodipicolinate synthase: dapA (G4D55_00900), G4D55_01855, dapA (G4D55_10390), dapA (G4D55_17230), dapA (G4D55_19955).
4) (2S,4S)-4-Hydroxy-2,3,4,5-tetrahydrodipicolinate <=> 2,3,4,5-Tetrahydrodipicolinate. 2,3,4,5-Tetrahydrodipicolinate + NAD+ + H2O <=> (2S,4S)-4-Hydroxy-2,3,4,5-tetrahydrodipicolinate + NADH + H+ (R04198, EC 1.17.1.8). Catalysed by 4-hydroxy-tetrahydrodipicolinate reductase: dapB (G4D55_01850). Alternatively: 2,3,4,5-Tetrahydrodipicolinate + NADP+ + H2O <=> (2S,4S)-4-Hydroxy-2,3,4,5-tetrahydrodipicolinate + NADPH + H+ (R04199, EC 1.17.1.8). Catalysed by 4-hydroxy-tetrahydrodipicolinate reductase: dapB.
5) 2,3,4,5-Tetrahydrodipicolinate <=> LL-2,6-Diaminoheptanedioate. LL-2,6-Diaminoheptanedioate + 2-Oxoglutarate <=> 2,3,4,5-Tetrahydrodipicolinate + L-Glutamate + H2O (R07613, EC 2.6.1.83). Catalysed by LL-diaminopimelate aminotransferase: G4D55_06075.
6) LL-2,6-Diaminoheptanedioate <=> meso-2,6-Diaminoheptanedioate (R02735, EC 5.1.1.7). Catalysed by diaminopimelate epimerase: G4D55_01860.
7) meso-2,6-Diaminoheptanedioate <=> L-Lysine. meso-2,6-Diaminoheptanedioate <=> L-Lysine + CO2 (R00451, EC 4.1.1.20). Catalysed by diaminopimelate decarboxylase: lysA (G4D55_01870).

[Reaction sequence 4]
1) Chorismate <=> Anthranilate. Chorismate + Ammonia <=> Anthranilate + Pyruvate + H2O (R00985, EC 4.1.3.27). Catalysed by anthranilate synthase component I: G4D55_17370; anthranilate synthase component II: G4D55_17375. Alternatively: Chorismate + L-Glutamine <=> Anthranilate + Pyruvate + L-Glutamate (R00986, EC 4.1.3.27). Catalysed by anthranilate synthase component I: G4D55_17370; anthranilate synthase component II: G4D55_17375.
2) Anthranilate <=> N-(5-Phospho-D-ribosyl)anthranilate. N-(5-Phospho-D-ribosyl)anthranilate + Diphosphate <=> Anthranilate + 5-Phospho-alpha-D-ribose 1-diphosphate (R01073, EC 2.4.2.18). Catalysed by anthranilate phosphoribosyltransferase: trpD (G4D55_17380).
3) N-(5-Phospho-D-ribosyl)anthranilate <=> 1-(2-Carboxyphenylamino)-1-deoxy-D-ribulose 5-phosphate (R03509, EC 5.3.1.24). Catalysed by phosphoribosylanthranilate isomerase: G4D55_17390.
4) 1-(2-Carboxyphenylamino)-1-deoxy-D-ribulose 5-phosphate <=> Indoleglycerol phosphate. 1-(2-Carboxyphenylamino)-1-deoxy-D-ribulose 5-phosphate <=> Indoleglycerol phosphate + CO2 + H2O (R03508, EC 4.1.1.48). Catalysed by indole-3-glycerol phosphate synthase: trpC (G4D55_17385).
5) Indoleglycerol phosphate <=> L-Tryptophan. L-Serine + Indoleglycerol phosphate <=> L-Tryptophan + D-Glyceraldehyde 3-phosphate + H2O (R02722, EC 4.2.1.20). Catalysed by tryptophan synthase alpha chain: G4D55_17400; tryptophan synthase beta chain: trpB (G4D55_17395).

[Reaction sequence 5]
1) L-Aspartate <=> 4-Phospho-L-aspartate. Reaction R00480 (G4D55_01865, G4D55_05310, G4D55_16140), as in step 1 of reaction sequence 3.
2) 4-Phospho-L-aspartate <=> L-Aspartate 4-semialdehyde. Reaction R02291 (G4D55_16145), as in step 2 of reaction sequence 3.
3) L-Aspartate 4-semialdehyde <=> L-Homoserine. L-Homoserine + NAD+ <=> L-Aspartate 4-semialdehyde + NADH + H+ (R01773, EC 1.1.1.3). Catalysed by homoserine dehydrogenase: G4D55_16135. Alternatively: L-Homoserine + NADP+ <=> L-Aspartate 4-semialdehyde + NADPH + H+ (R01775, EC 1.1.1.3). Catalysed by homoserine dehydrogenase: G4D55_16135.
4) L-Homoserine <=> O-Phospho-L-homoserine. ATP + L-Homoserine <=> ADP + O-Phospho-L-homoserine (R01771, EC 2.7.1.39). Catalysed by homoserine kinase: G4D55_16125.
5) O-Phospho-L-homoserine <=> L-Threonine. O-Phospho-L-homoserine + H2O <=> L-Threonine + Orthophosphate (R01466, EC 4.2.3.1). Catalysed by threonine synthase: G4D55_16130.

[Reaction sequence 6]
1) 3-Methyl-2-oxobutanoic acid + Acetyl-CoA <=> alpha-Isopropylmalate. alpha-Isopropylmalate + CoA <=> Acetyl-CoA + 3-Methyl-2-oxobutanoic acid + H2O (R01213, EC 2.3.3.13). Catalysed by 2-isopropylmalate synthase: leuA (G4D55_12625).
2) alpha-Isopropylmalate <=> (2R,3S)-3-Isopropylmalate. alpha-Isopropylmalate <=> 2-Isopropylmaleate + H2O (R03968, EC 4.2.1.33). Catalysed by 3-isopropylmalate/(R)-2-methylmalate dehydratase large subunit: leuC (G4D55_12620); 3-isopropylmalate/(R)-2-methylmalate dehydratase small subunit: leuD (G4D55_12615). Then: (2R,3S)-3-Isopropylmalate <=> 2-Isopropylmaleate + H2O (R04001, EC 4.2.1.33). Catalysed by 3-isopropylmalate/(R)-2-methylmalate dehydratase large subunit: leuC; 3-isopropylmalate/(R)-2-methylmalate dehydratase small subunit: leuD.
3) (2R,3S)-3-Isopropylmalate => 4-Methyl-2-oxopentanoate. (2R,3S)-3-Isopropylmalate + NAD+ <=> (2S)-2-Isopropyl-3-oxosuccinate + NADH + H+ (R04426, EC 1.1.1.85). Catalysed by 3-isopropylmalate dehydrogenase: leuB (G4D55_12610). Then: 4-Methyl-2-oxopentanoate + CO2 <=> (2S)-2-Isopropyl-3-oxosuccinate (R01652). Non-enzymatic.

[Reaction sequence 7]
1) L-Serine <=> O-Acetyl-L-serine. L-Serine + Acetyl-CoA <=> O-Acetyl-L-serine + CoA (R00586, EC 2.3.1.30). Catalysed by serine O-acetyltransferase: cysE (G4D55_12480).
2) O-Acetyl-L-serine + Hydrogen sulfide <=> L-Cysteine. O-Acetyl-L-serine + Hydrogen sulfide <=> L-Cysteine + Acetate (R00897, EC 2.5.1.47). Catalysed by cysteine synthase: G4D55_12485, cysK (G4D55_15975).

[Reaction sequence 8 (genes listed for only part of it)]
1) GTP <=> 2,5-Diamino-6-(5-phospho-D-ribosylamino)pyrimidin-4(3H)-one. GTP + 4 H2O <=> Formate + 2,5-Diamino-6-(5-phospho-D-ribosylamino)pyrimidin-4(3H)-one + 2 Orthophosphate (R00425, EC 3.5.4.25). Catalysed by 3,4-dihydroxy 2-butanone 4-phosphate synthase / GTP cyclohydrolase II: G4D55_04575.
2) 2,5-Diamino-6-(5-phospho-D-ribosylamino)pyrimidin-4(3H)-one <=> 5-Amino-6-(5'-phosphoribosylamino)uracil. 2,5-Diamino-6-(5-phospho-D-ribosylamino)pyrimidin-4(3H)-one + H2O <=> 5-Amino-6-(5'-phosphoribosylamino)uracil + Ammonia (R03459, EC 3.5.4.26). Catalysed by diaminohydroxyphosphoribosylaminopyrimidine deaminase / 5-amino-6-(5-phosphoribosylamino)uracil reductase: ribD (G4D55_04565).
3) 5-Amino-6-(5'-phosphoribosylamino)uracil <=> 5-Amino-6-(5'-phospho-D-ribitylamino)uracil. 5-Amino-6-(5'-phospho-D-ribitylamino)uracil + NADP+ <=> 5-Amino-6-(5'-phosphoribosylamino)uracil + NADPH + H+ (R03458, EC 1.1.1.193). Catalysed by diaminohydroxyphosphoribosylaminopyrimidine deaminase / 5-amino-6-(5-phosphoribosylamino)uracil reductase: ribD.
4) 5-Amino-6-(5'-phospho-D-ribitylamino)uracil <=> 5-Amino-6-(1-D-ribitylamino)uracil. Reaction R07280. No gene is listed for this step.
5) New starting compound: D-Ribulose 5-phosphate <=> L-3,4-Dihydroxybutan-2-one 4-phosphate. D-Ribulose 5-phosphate <=> L-3,4-Dihydroxybutan-2-one 4-phosphate + Formate (R07281, EC 4.1.99.12). Catalysed by 3,4-dihydroxy 2-butanone 4-phosphate synthase / GTP cyclohydrolase II: G4D55_04575.
6) 5-Amino-6-(1-D-ribitylamino)uracil + L-3,4-Dihydroxybutan-2-one 4-phosphate <=> 6,7-Dimethyl-8-(D-ribityl)lumazine. 5-Amino-6-(1-D-ribitylamino)uracil + L-3,4-Dihydroxybutan-2-one 4-phosphate <=> 6,7-Dimethyl-8-(D-ribityl)lumazine + 2 H2O + Orthophosphate (R04457, EC 2.5.1.78). Catalysed by 6,7-dimethyl-8-ribityllumazine synthase: G4D55_04580.
7) 6,7-Dimethyl-8-(D-ribityl)lumazine <=> Riboflavin. 2 6,7-Dimethyl-8-(D-ribityl)lumazine <=> Riboflavin + 5-Amino-6-(1-D-ribitylamino)uracil (R00066, EC 2.5.1.9). Catalysed by riboflavin synthase: ribE (G4D55_04570).
8) Riboflavin <=> FMN. ATP + Riboflavin <=> ADP + FMN (R00549, EC 2.7.1.26). Catalysed by riboflavin kinase / FMN adenylyltransferase: G4D55_10680.
9) FMN <=> FAD. ATP + FMN <=> Diphosphate + FAD (R00161, EC 2.7.7.2). Catalysed by riboflavin kinase / FMN adenylyltransferase: G4D55_10680.

[Reaction sequence 9 (genes listed for only part of it)]
1) D-Glyceraldehyde 3-phosphate + Pyruvate <=> 1-Deoxy-D-xylulose 5-phosphate. Pyruvate + D-Glyceraldehyde 3-phosphate <=> 1-Deoxy-D-xylulose 5-phosphate + CO2 (R05636, EC 2.2.1.7). Catalysed by 1-deoxy-D-xylulose-5-phosphate synthase: dxs (G4D55_10725).
2) 1-Deoxy-D-xylulose 5-phosphate <=> 2-C-Methyl-D-erythritol 4-phosphate. 2-C-Methyl-D-erythritol 4-phosphate + NADP+ <=> 1-Deoxy-D-xylulose 5-phosphate + NADPH + H+ (R05688, EC 1.1.1.267). Catalysed by 1-deoxy-D-xylulose-5-phosphate reductoisomerase: G4D55_10250.
3) 2-C-Methyl-D-erythritol 4-phosphate <=> 4-(Cytidine 5'-diphospho)-2-C-methyl-D-erythritol. 2-C-Methyl-D-erythritol 4-phosphate + CTP <=> 4-(Cytidine 5'-diphospho)-2-C-methyl-D-erythritol + Diphosphate (R05633, EC 2.7.7.60). Catalysed by 2-C-methyl-D-erythritol 4-phosphate cytidylyltransferase: ispD (G4D55_02590).
4) 4-(Cytidine 5'-diphospho)-2-C-methyl-D-erythritol <=> 2-Phospho-4-(cytidine 5'-diphospho)-2-C-methyl-D-erythritol. 4-(Cytidine 5'-diphospho)-2-C-methyl-D-erythritol + ATP <=> 2-Phospho-4-(cytidine 5'-diphospho)-2-C-methyl-D-erythritol + ADP (R05634, EC 2.7.1.148). Catalysed by 4-diphosphocytidyl-2-C-methyl-D-erythritol kinase: G4D55_00630.
5) 2-Phospho-4-(cytidine 5'-diphospho)-2-C-methyl-D-erythritol <=> 2-C-Methyl-D-erythritol 2,4-cyclodiphosphate. 2-Phospho-4-(cytidine 5'-diphospho)-2-C-methyl-D-erythritol <=> 2-C-Methyl-D-erythritol 2,4-cyclodiphosphate + CMP (R05637, EC 4.6.1.12). Catalysed by 2-C-methyl-D-erythritol 2,4-cyclodiphosphate synthase: G4D55_20240.
6) 2-C-Methyl-D-erythritol 2,4-cyclodiphosphate <=> 1-Hydroxy-2-methyl-2-butenyl 4-diphosphate. 2-C-Methyl-D-erythritol 2,4-cyclodiphosphate + 2 Reduced ferredoxin <=> 1-Hydroxy-2-methyl-2-butenyl 4-diphosphate + H2O + 2 Oxidized ferredoxin (R08689, EC 1.17.7.1). Catalysed by (E)-4-hydroxy-3-methylbut-2-enyl-diphosphate synthase: ispG (G4D55_10955). Alternatively: 1-Hydroxy-2-methyl-2-butenyl 4-diphosphate + H2O + Oxidized flavodoxin <=> 2-C-Methyl-D-erythritol 2,4-cyclodiphosphate + Reduced flavodoxin (R10859, EC 1.17.7.3). Catalysed by (E)-4-hydroxy-3-methylbut-2-enyl-diphosphate synthase: ispG.
7) 1-Hydroxy-2-methyl-2-butenyl 4-diphosphate <=> Isopentenyl diphosphate. 1-Hydroxy-2-methyl-2-butenyl 4-diphosphate + 2 Reduced ferredoxin + 2 H+ <=> Isopentenyl diphosphate + 2 Oxidized ferredoxin + H2O (R05884, EC 1.17.7.4). Catalysed by 4-hydroxy-3-methylbut-2-en-1-yl diphosphate reductase: ispH (G4D55_10975).
8) Isopentenyl diphosphate <=> Dimethylallyl diphosphate. Reaction R01123. No gene is listed for this step.

[Reaction sequence 10 (genes listed for only part of it)]
1) L-Glutamate <=> L-Glutamyl-tRNA(Glu). Reaction R05578. No gene is listed for this step.
2) L-Glutamyl-tRNA(Glu) <=> (S)-4-Amino-5-oxopentanoate. L-Glutamyl-tRNA(Glu) + NADPH + H+ <=> (S)-4-Amino-5-oxopentanoate + tRNA(Glu) + NADP+ (R04109, EC 1.2.1.70). Catalysed by glutamyl-tRNA reductase: hemA (G4D55_09750).
3) (S)-4-Amino-5-oxopentanoate <=> 5-Aminolevulinate. 5-Aminolevulinate <=> (S)-4-Amino-5-oxopentanoate (R02272, EC 5.4.3.8). Catalysed by glutamate-1-semialdehyde 2,1-aminomutase: hemL (G4D55_09770).
4) 5-Aminolevulinate <=> Porphobilinogen. 2 5-Aminolevulinate <=> Porphobilinogen + 2 H2O (R00036, EC 4.2.1.24). Catalysed by porphobilinogen synthase: hemB (G4D55_09765).
5) Porphobilinogen <=> Hydroxymethylbilane. 4 Porphobilinogen + H2O <=> Hydroxymethylbilane + 4 Ammonia (R00084, EC 2.5.1.61). Catalysed by hydroxymethylbilane synthase: hemC (G4D55_09755).
6) Hydroxymethylbilane <=> Uroporphyrinogen III. Hydroxymethylbilane <=> Uroporphyrinogen III + H2O (R03165, EC 4.2.1.75). Catalysed by uroporphyrinogen III methyltransferase / synthase: cobA (G4D55_09760).
7) Uroporphyrinogen III <=> Coproporphyrinogen III. Uroporphyrinogen III <=> Coproporphyrinogen III + 4 CO2 (R03197, EC 4.1.1.37). Catalysed by uroporphyrinogen decarboxylase: G4D55_02025, G4D55_02030.
8) Coproporphyrinogen III <=> Protoporphyrinogen IX. Reaction R03220 or R06895. No gene is listed for this step.
9) Protoporphyrinogen IX <=> Protoporphyrin. Protoporphyrinogen IX + 3 Quinone <=> Protoporphyrin + 3 Hydroquinone (R09489, EC 1.3.5.3). Catalysed by menaquinone-dependent protoporphyrinogen oxidase: G4D55_02785, G4D55_13310.
10) Protoporphyrin <=> Heme. Reaction R00310. No gene is listed for this step.

[Reaction sequence 11 (genes listed for only part of it)]
1) Phosphoenolpyruvate + D-Erythrose 4-phosphate <=> 2-Dehydro-3-deoxy-D-arabino-heptonate 7-phosphate. Phosphoenolpyruvate + D-Erythrose 4-phosphate + H2O <=> 2-Dehydro-3-deoxy-D-arabino-heptonate 7-phosphate + Orthophosphate (R01826, EC 2.5.1.54). Catalysed by 3-deoxy-7-phosphoheptulonate synthase: aroF (G4D55_00330), aroF (G4D55_10535).
2) 2-Dehydro-3-deoxy-D-arabino-heptonate 7-phosphate <=> 3-Dehydroquinate. 2-Dehydro-3-deoxy-D-arabino-heptonate 7-phosphate <=> 3-Dehydroquinate + Orthophosphate (R03083, EC 4.2.3.4). Catalysed by 3-dehydroquinate synthase: aroB (G4D55_00340).
3) 3-Dehydroquinate <=> 3-Dehydroshikimate. 3-Dehydroquinate <=> 3-Dehydroshikimate + H2O (R03084, EC 4.2.1.10). Catalysed by 3-dehydroquinate dehydratase I: G4D55_10580; 3-dehydroquinate dehydratase II: G4D55_19485.
4) 3-Dehydroshikimate <=> Shikimate. Reaction R02413. No gene is listed for this step.
5) Shikimate <=> Shikimate 3-phosphate. Reaction R02412. No gene is listed for this step.
6) Shikimate 3-phosphate <=> 5-O-(1-Carboxyvinyl)-3-phosphoshikimate. Phosphoenolpyruvate + Shikimate 3-phosphate <=> Orthophosphate + 5-O-(1-Carboxyvinyl)-3-phosphoshikimate (R03460, EC 2.5.1.19). Catalysed by 3-phosphoshikimate 1-carboxyvinyltransferase: aroA (G4D55_00325).
7) 5-O-(1-Carboxyvinyl)-3-phosphoshikimate <=> Chorismate. 5-O-(1-Carboxyvinyl)-3-phosphoshikimate <=> Chorismate + Orthophosphate (R01714, EC 4.2.3.5). Catalysed by chorismate synthase: aroC (G4D55_00335).

[Reaction sequence 12 (genes listed for only part of it)]
1) Ammonia <=> L-Glutamine. ATP + L-Glutamate + Ammonia <=> ADP + Orthophosphate + L-Glutamine (R00253, EC 6.3.1.2). Catalysed by glutamine synthetase: G4D55_07230, G4D55_09800, G4D55_09825, G4D55_10780.
2) L-Glutamine <=> Carbamoyl phosphate. 2 ATP + L-Glutamine + HCO3- + H2O <=> 2 ADP + Orthophosphate + L-Glutamate + Carbamoyl phosphate (R00575, EC 6.3.5.5). Catalysed by carbamoyl-phosphate synthase large subunit: carB (G4D55_12060), carB (G4D55_12090); carbamoyl-phosphate synthase small subunit: carA (G4D55_12065), carA (G4D55_12095).
3) Carbamoyl phosphate <=> L-Citrulline. Carbamoyl phosphate + L-Ornithine <=> Orthophosphate + L-Citrulline (R01398, EC 2.1.3.3). Catalysed by ornithine carbamoyltransferase: argF (G4D55_11740).
4) L-Citrulline <=> N-(L-Arginino)succinate. ATP + L-Citrulline + L-Aspartate <=> AMP + Diphosphate + N-(L-Arginino)succinate (R01954, EC 6.3.4.5). Catalysed by argininosuccinate synthase: G4D55_11770.
5) N-(L-Arginino)succinate <=> L-Arginine. N-(L-Arginino)succinate <=> Fumarate + L-Arginine (R01086, EC 4.3.2.1). Catalysed by argininosuccinate lyase: argH (G4D55_11765).
6) L-Arginine <=> CO2 + Ammonia. Reaction R13308. No gene is listed for this step.

[Reaction sequence 13]
1) Chorismate <=> Prephenate (R01715, EC 5.4.99.5). Catalysed by chorismate mutase: G4D55_16120; chorismate mutase / prephenate dehydratase: G4D55_00345.
2) Prephenate <=> Phenylpyruvate. Prephenate <=> Phenylpyruvate + H2O + CO2 (R01373, EC 4.2.1.51). Catalysed by chorismate mutase / prephenate dehydratase: G4D55_00345.
3) Phenylpyruvate <=> L-Phenylalanine. L-Phenylalanine + 2-Oxoglutarate <=> Phenylpyruvate + L-Glutamate (R00694, EC 2.6.1.9). Catalysed by histidinol-phosphate aminotransferase: hisC.

[Reaction sequence 14]
1) Dimethylallyl diphosphate + Isopentenyl diphosphate <=> Geranyl diphosphate. Dimethylallyl diphosphate + Isopentenyl diphosphate <=> Diphosphate + Geranyl diphosphate (R01658, EC 2.5.1.1). Catalysed by geranylgeranyl diphosphate synthase, type II: G4D55_10720.
2) Geranyl diphosphate + Isopentenyl diphosphate <=> trans,trans-Farnesyl diphosphate. Geranyl diphosphate + Isopentenyl diphosphate <=> Diphosphate + trans,trans-Farnesyl diphosphate (R02003, EC 2.5.1.10). Catalysed by geranylgeranyl diphosphate synthase, type II: G4D55_10720.
3) trans,trans-Farnesyl diphosphate + Isopentenyl diphosphate <=> Geranylgeranyl diphosphate. trans,trans-Farnesyl diphosphate + Isopentenyl diphosphate <=> Diphosphate + Geranylgeranyl diphosphate (R02061, EC 2.5.1.29). Catalysed by geranylgeranyl diphosphate synthase, type II: G4D55_10720.

[Reaction sequence 15 (genes listed for only part of it)]
1) D-Glucose 1-phosphate <=> ADP-glucose. ATP + D-Glucose 1-phosphate <=> Diphosphate + ADP-glucose (R00948, EC 2.7.7.27). Catalysed by glucose-1-phosphate adenylyltransferase: G4D55_02985, glgD (G4D55_02990).
2) ADP-glucose <=> Amylose. ADP-glucose + Amylose <=> ADP + Amylose (R02421, EC 2.4.1.21). Catalysed by starch synthase: glgA (G4D55_02995).
3) Amylose <=> Starch (R02110, EC 2.4.1.18). Catalysed by 1,4-alpha-glucan branching enzyme: glgB (G4D55_18465).
4) Starch <=> Maltodextrin. Reaction R11261. No gene is listed for this step.
5) Maltodextrin <=> 1-alpha-D-[(1->4)-alpha-D-Glucosyl](n-1)-alpha-D-glucopyranoside. Reaction R01824. No gene is listed for this step.
6) 1-alpha-D-[(1->4)-alpha-D-Glucosyl](n-1)-alpha-D-glucopyranoside <=> alpha,alpha-Trehalose. Reaction R11256. No gene is listed for this step.

[Reaction sequence 16 (genes listed for only part of it)]
1) D-Glucose 1-phosphate <=> dTDP-glucose. dTTP + D-Glucose 1-phosphate <=> Diphosphate + dTDP-glucose (R02328, EC 2.7.7.24). Catalysed by glucose-1-phosphate thymidylyltransferase: rfbA (G4D55_18810).
2) dTDP-glucose <=> dTDP-4-oxo-6-deoxy-D-glucose. dTDP-glucose <=> dTDP-4-oxo-6-deoxy-D-glucose + H2O (R06513, EC 4.2.1.46). Catalysed by dTDP-glucose 4,6-dehydratase: rfbB (G4D55_18815).
3) dTDP-4-oxo-6-deoxy-D-glucose <=> dTDP-4-dehydro-beta-L-rhamnose. Reaction R06514. No gene is listed for this step.
4) dTDP-4-dehydro-beta-L-rhamnose <=> dTDP-L-rhamnose. dTDP-L-rhamnose + NADP+ <=> dTDP-4-dehydro-beta-L-rhamnose + NADPH + H+ (R02777, EC 1.1.1.133). Catalysed by dTDP-4-dehydrorhamnose reductase: G4D55_16680.

[Reaction sequence 17 (genes listed for only part of it)]
1) dTDP-4-oxo-6-deoxy-D-glucose <=> dTDP-3,4-dioxo-2,6-dideoxy-D-glucose. dTDP-4-oxo-6-deoxy-D-glucose <=> dTDP-3,4-dioxo-2,6-dideoxy-D-glucose + H2O (R05518, EC 4.2.1.159). Catalysed by dTDP-4-dehydro-6-deoxy-alpha-D-glucopyranose 2,3-dehydratase: G4D55_18805.
2) dTDP-3,4-dioxo-2,6-dideoxy-D-glucose <=> dTDP-4-oxo-2,6-dideoxy-D-glucose. dTDP-3,4-dioxo-2,6-dideoxy-D-glucose + NADPH + H+ <=> dTDP-4-oxo-2,6-dideoxy-D-glucose + NADP+ (R05526, EC 1.1.1.384). Catalysed by dTDP-3,4-didehydro-2,6-dideoxy-alpha-D-glucose 3-reductase: G4D55_18800.
3) dTDP-4-oxo-2,6-dideoxy-D-glucose <=> dTDP-4-oxo-2,6-dideoxy-L-mannose. Reaction R08597. No gene is listed for this step.
4) dTDP-4-oxo-2,6-dideoxy-L-mannose <=> dTDP-L-olivose. Reaction R06434. No gene is listed for this step.

[Further reactions]
Acetyl-CoA <=> Acetoacetyl-CoA. 2 Acetyl-CoA <=> CoA + Acetoacetyl-CoA (R00238, EC 2.3.1.9). Catalysed by acetyl-CoA C-acetyltransferase: G4D55_11860, G4D55_11865.
2-Phosphoglycolate <=> Glycolate. 2-Phosphoglycolate + H2O <=> Glycolate + Orthophosphate (R01334, EC 3.1.3.18). Catalysed by phosphoglycolate phosphatase: G4D55_05570, G4D55_13580, G4D55_15960.
Glycine <=> L-Serine. 5,10-Methylenetetrahydrofolate + Glycine + H2O <=> Tetrahydrofolate + L-Serine (R00945, EC 2.1.2.1). Catalysed by glycine hydroxymethyltransferase: G4D55_01140.
Hydroxypyruvate <=> D-Glycerate. D-Glycerate + NAD+ <=> Hydroxypyruvate + NADH + H+ (R01388, EC 1.1.1.29). Catalysed by glycerate dehydrogenase: G4D55_03130.
D-Fructose 6-phosphate <=> D-Mannose 6-phosphate. D-Mannose 6-phosphate <=> D-Fructose 6-phosphate (R00772, EC 5.3.1.8). Catalysed by mannose-6-phosphate isomerase: G4D55_04120, G4D55_12640, G4D55_16335, G4D55_16720, G4D55_20135.
Uroporphyrinogen III <=> Precorrin 2. 2 S-Adenosyl-L-methionine + Uroporphyrinogen III <=> 2 S-Adenosyl-L-homocysteine + Precorrin 2 (R03194, EC 2.1.1.107). Catalysed by uroporphyrinogen III methyltransferase / synthase: cobA.
Indoleglycerol phosphate <=> Indole. Indoleglycerol phosphate <=> Indole + D-Glyceraldehyde 3-phosphate (R02340, EC 4.2.1.20). Catalysed by tryptophan synthase alpha chain: G4D55_17400; tryptophan synthase beta chain: trpB.
L-Methionine <=> S-Adenosyl-L-methionine. Orthophosphate + Diphosphate + S-Adenosyl-L-methionine <=> ATP + L-Methionine + H2O (R00177, EC 2.5.1.6). Catalysed by S-adenosylmethionine synthetase: G4D55_00920, G4D55_20595.
Acetyl-CoA + Oxaloacetate <=> Citrate. Citrate + CoA <=> Acetyl-CoA + H2O + Oxaloacetate (R00351, EC 2.3.3.1, 2.3.3.5). Catalysed by citrate synthase: G4D55_13960.
Citrate <=> cis-Aconitate. Citrate <=> cis-Aconitate + H2O (R01325, EC 4.2.1.3). Catalysed by aconitate hydratase: G4D55_13965.
cis-Aconitate <=> Isocitrate. Isocitrate <=> cis-Aconitate + H2O (R01900, EC 4.2.1.3). Catalysed by aconitate hydratase: G4D55_13965.
2-Dehydropantoate <=> (R)-Pantoate. (R)-Pantoate + NADP+ <=> 2-Dehydropantoate + NADPH + H+ (R02472, EC 1.1.1.169). Catalysed by 2-dehydropantoate 2-reductase: G4D55_19495.
L-Arogenate <=> L-Phenylalanine. L-Arogenate <=> L-Phenylalanine + H2O + CO2 (R00691, EC 4.2.1.51). Catalysed by chorismate mutase / prephenate dehydratase: G4D55_00345.

The pathway described above: Biosynthesis of secondary metabolites - Clostridium innocuum
KEGG pathway ciu01110
Class: Pathway map
